pyridoxal 5'-phosphate salvage II (plants) in an organism or community that the file does not name
Subsystem of soybeangeorge (diCenzo-Lab/011_2023_Soybean_FBA), a genome-scale metabolic model of an organism or community that the file does not name. It holds 4 reactions and 22 genes.
The model file names no subsystems; reactions are grouped by the subsystem or pathway that their identifiers have in BiGG, VMH, KEGG or MetaCyc, so a group may be only a fragment of its pathway.

- H2O + pyridoxal 5'-phosphate → phosphate + pyridoxal in the cytosol. pyridoxal-5'-phosphate phosphohydrolase, encoded by GN7V-64664 or GN7V-64792 or GN7V-64830 or GN7V-64856 or GN7V-65036 or GN7V-65099 or GN7V-65276 or GN7V-65544 or GN7V-65714 or GN7V-65716 or GN7V-66131 or GN7V-66426 or GN7V-66597 or GN7V-66619 or GN7V-66730 or GN7V-67069 or GN7V-67131 or GN7V-67228 or GN7V-67273.
- NADP+ + pyridoxine ⇌ H+ + NADPH + pyridoxal in the cytosol. Pyridoxine:NADP+ 4-oxidoreductase, encoded by GN7V-47770 or GN7V-58499 or GN7V-65942.
- H2O + pyridoxamine 5'-phosphate → phosphate + pyridoxamine in the cytosol. pyridoxamine-5'-phosphate phosphohydrolase, no gene assigned.
- H2O + pyridoxine 5'-phosphate → phosphate + pyridoxine in the cytosol. pyridoxine-5'-phosphate phosphohydrolase, no gene assigned.

Genes: GN7V-64664, GN7V-64792, GN7V-64830, GN7V-64856, GN7V-65036, GN7V-65099, GN7V-65276, GN7V-65544, GN7V-65714, GN7V-65716, GN7V-66131, GN7V-66426, GN7V-66597, GN7V-66619, GN7V-66730, GN7V-67069, GN7V-67131, GN7V-67228, GN7V-67273, GN7V-47770, GN7V-58499, GN7V-65942